Nitrogen metabolism in an organism or community that the file does not name
Subsystem of . (ModelSEED/MicrobiomeNotebooks), a genome-scale metabolic model of an organism or community that the file does not name. It holds 3 reactions and 2 genes.
The model file names no subsystems; reactions are grouped by the subsystem or pathway that their identifiers have in BiGG, VMH, KEGG or MetaCyc, so a group may be only a fragment of its pathway.

reaction | equation | compartment | EC | gene rule | PMID
carbonate hydro-lyase (carbon-dioxide-forming) | H+ + H2CO3 ⇌ H2O + CO2 | cytosol | 4.2.1.1 | NCJBIN_01905 | -
ammonia:NAD+ oxidoreductase | H2O + NAD + NH3 ⇌ NADH + 2 H+ + Hydroxylamine | cytosol | 1.7.1.10, 1.7.99.1 | NCJBIN_17800 | -
carbamate hydro-lyase | 2 H+ + Carbamate → CO2 + NH3 | cytosol | 3.5.1.110, 4.2.1.104 | - | -